glycine betaine degradation III in an organism or community that the file does not name
Subsystem of L_lactis_NZ9000 (DriesClose/Validation-PaRMMoSaHN), a genome-scale metabolic model of an organism or community that the file does not name. It holds 5 reactions and 3 genes.

1. L-serine ammonia-lyase (rxn00165_c0), EC 4.3.1.19, 4.2.1.16
   L-Serine => Pyruvate + NH3  (cytosol)
   Genes: KDHFCO_09000 and KDHFCO_09005

2. L-Serine hydro-lyase (deaminating) (rxn00426_c0), EC 4.3.1.17, 4.2.1.13
   L-Serine <=> H2O + Dehydroalanine  (cytosol)
   Genes: KDHFCO_09000 and KDHFCO_09005

3. 2-Aminoacrylate aminohydrolase (rxn14245_c0), EC 4.3.1.17, 4.2.1.13
   H2O + Dehydroalanine => Pyruvate + NH3  (cytosol)
   Genes: KDHFCO_09000 and KDHFCO_09005

4. 5,10-Methylenetetrahydrofolate:glycine hydroxymethyltransferase (rxn00692_c0), EC 2.1.2.1
   H2O + Glycine + 5-10-Methylenetetrahydrofolate <=> L-Serine + Tetrahydrofolate  (cytosol)
   Genes: KDHFCO_02995

5. 5,10-methylenetetrahydromethanopterin:glycine hydroxymethyltransferase (rxn15964_c0), EC 2.1.2.1
   L-Serine + H4MPT => H2O + Glycine + 5,10-Methylenetetrahydromethanopterin  (cytosol)
   Genes: KDHFCO_02995 Closed in the default model.